AGORA2 Salmonella enterica subsp enterica serovar Enteritidis str 77 0424: Tetrahydrobiopterin metabolism
Organism: Salmonella enterica subsp enterica serovar Enteritidis str 77 0424
3 reactions and 2 genes.

reaction | equation | compartment | EC | gene rule | PMID
DHPR: 6, 7-Dihydropteridine Reductase | 6,7-dihydrobiopterin + H+ + NADH => NAD+ + 5,6,7,8-tetrahydrobiopterin | cytosol | 1.5.1.34 | SEEE0424_RS34945 | -
GTPCI: GTP Cyclohydrolase I | GTP + H2O => 7,8-dihydroneopterin 3-triphosphate(4-) + Formate + H+ | cytosol | 3.5.4.16 | 891411.3.3154_1.peg | -
r0398: NADPH:6, 7-Dihydropteridine Oxidoreductase Ec:1.5.1.34 | 6,7-dihydrobiopterin + H+ + NADPH => NADP+ + 5,6,7,8-tetrahydrobiopterin | cytosol | - | SEEE0424_RS34945 | -